GCA_023347275.1 (dienerlab/2026_strain_course): L-phenylalanine biosynthesis I
Organism: an organism or community that the file does not name
11 reactions and 3 genes.

- 2-Oxoglutarate + L-Aspartate <-> L-Glutamate + Oxaloacetate in the cytosol. L-Aspartate:2-oxoglutarate aminotransferase (EC 2.6.1.1, 2.6.1.57, 2.6.1.27), encoded by CP094468_1_1267 or CP094468_1_2334 or CP094468_1_872.
- 2-Oxoglutarate + L-Tryptophan <-> L-Glutamate + Indolepyruvate in the cytosol. L-Tryptophan:2-oxoglutarate aminotransferase (EC 2.6.1.1, 2.6.1.57, 2.6.1.27), encoded by CP094468_1_1267 or CP094468_1_2334 or CP094468_1_872.
- 2-Oxoglutarate + L-Phenylalanine <-> L-Glutamate + Phenylpyruvate in the cytosol. L-Phenylalanine:2-oxoglutarate aminotransferase (EC 2.6.1.1, 2.6.1.57, 2.6.1.27), encoded by CP094468_1_1267 or CP094468_1_2334 or CP094468_1_872.
- 2-Oxoglutarate + L-Tyrosine <-> L-Glutamate + p-hydroxyphenylpyruvate in the cytosol. L-Tyrosine:2-oxoglutarate aminotransferase (EC 2.6.1.1, 2.6.1.57, 2.6.1.27), encoded by CP094468_1_1267 or CP094468_1_2334 or CP094468_1_872.
- 2-Oxoglutarate + L-Cysteine <-> L-Glutamate + Mercaptopyruvate in the cytosol. L-Cysteine:2-oxoglutarate aminotransferase (EC 2.6.1.1, 2.6.1.57, 2.6.1.27), encoded by CP094468_1_1267 or CP094468_1_2334 or CP094468_1_872.
- 2-Oxoglutarate + L-Cysteate <-> L-Glutamate + 3-Sulfopyruvate in the cytosol. L-Cysteate:2-oxoglutarate aminotransferase (EC 2.6.1.1, 2.6.1.57, 2.6.1.27), encoded by CP094468_1_1267 or CP094468_1_2334 or CP094468_1_872.
- 2-Oxoglutarate + 3-Sulfinoalanine <-> L-Glutamate + 3-Sulfinopyruvate in the cytosol. 3-Sulfino-L-alanine:2-oxoglutarate aminotransferase (EC 2.6.1.1, 2.6.1.57, 2.6.1.27), encoded by CP094468_1_1267 or CP094468_1_2334 or CP094468_1_872.
- 2-Oxoglutarate + 5-Hydroxy-L-tryptophan <-> L-Glutamate + 5-Hydroxyindolepyruvate in the cytosol. 5-Hydroxy-L-tryptophan:2-oxoglutarate aminotransferase (EC 2.6.1.1, 2.6.1.57, 2.6.1.27), encoded by CP094468_1_1267 or CP094468_1_2334 or CP094468_1_872.
- L-Glutamate + 4-methylthio 2-oxobutyrate <-> 2-Oxoglutarate + L-Methionine in the cytosol. 2-keto-4-methylthiobutyrate transamination (EC 2.6.1.1, 2.6.1.57, 2.6.1.27), encoded by CP094468_1_1267 or CP094468_1_2334 or CP094468_1_872.
- 2-Oxoglutarate + (2S,4R)-2-amino-4-hydroxypentanedioate <-> L-Glutamate + (2R)-2-hydroxy-4-oxopentanedioate in the cytosol. L-erythro-4-Hydroxyglutamate:2-oxoglutarate aminotransferase (EC 2.6.1.1, 2.6.1.57, 2.6.1.27), encoded by CP094468_1_1267 or CP094468_1_2334 or CP094468_1_872.
- Oxaloacetate + Pretyrosine <-> L-Aspartate + Prephenate in the cytosol. L-arogenate:2-oxoglutarate aminotransferase (EC 2.6.1.1, 2.6.1.57, 2.6.1.27), encoded by CP094468_1_1267 or CP094468_1_2334 or CP094468_1_872.

Genes: CP094468_1_1267, CP094468_1_2334, CP094468_1_872